Nicotinate and nicotinamide metabolism in an organism or community that the file does not name
Subsystem of AAA028I14 (joshamilton/Hamilton_acI_2017), a genome-scale metabolic model of an organism or community that the file does not name. It holds 4 reactions and 2 genes.
The model file names no subsystems; reactions are grouped by the subsystem or pathway that their identifiers have in BiGG, VMH, KEGG or MetaCyc, so a group may be only a fragment of its pathway.

- Deamido-NAD => NAD in the cytosol. Deamino-NAD+:ammonia ligase (AMP-forming) (EC 6.3.1.5, 6.3.5.1), encoded by AAA028I14_CDS_834.
- Nicotinate ribonucleotide => Nicotinate D-ribonucleoside in the cytosol. Nicotinate D-ribonucleotide phosphohydrolase (EC 3.1.3.5), encoded by AAA028I14_CDS_1008.
- Nicotinamide ribonucleotide => N-Ribosylnicotinamide in the cytosol. Nicotinamide ribonucleotide phosphohydrolase (EC 3.1.3.5), encoded by AAA028I14_CDS_1008.
- Deamido-NAD => NAD in the cytosol. Deamido-NAD+:L-glutamine amido-ligase (AMP-forming) (EC 6.3.5.1), encoded by AAA028I14_CDS_834.